A KEGG organism pathway
Organism: Duncaniella sp. C9 (Prokaryotes > Bacteria > Bacteroidota > Duncaniella)
Genes are placed on KEGG's reference pathway by orthology. The organism may not use every step.
Only part of this genome's gene assignments is listed here.

Reactions
Penicillin => Penicilloic acid. Penicillin + H2O <=> Penicilloic acid (R06363, EC 3.5.2.6). Catalysed by beta-lactamase class A: bla (E7745_09450).

Name of this pathway: Penicillin and cephalosporin biosynthesis - Duncaniella sp. C9
KEGG pathway duq00311
Class: Metabolism > Biosynthesis of other secondary metabolites
